Degradation of aromatic compounds - Flagellimonas lutaonensis
KEGG pathway mlt01220
Organism: Flagellimonas lutaonensis (Prokaryotes > Bacteria > Bacteroidota > Flagellimonas)
The steps and any description are KEGG's general ones. This genome's genes are matched to them by orthology.
Class: Pathway map

Reactions
2-Hydroxy-6-ketononatrienedioate => 2-Hydroxy-2,4-pentadienoate. 2-Hydroxy-6-ketononatrienedioate + H2O <=> 2-Hydroxy-2,4-pentadienoate + Fumarate (R06789, EC 3.7.1.14). Catalysed by 2-hydroxy-6-oxonona-2,4-dienedioate hydrolase: VC82_2100.
Succinate + 2-Hydroxy-2,4-pentadienoate => 2-Hydroxy-6-oxonona-2,4-diene-1,9-dioate. 2-Hydroxy-2,4-pentadienoate + Succinate <=> 2-Hydroxy-6-oxonona-2,4-diene-1,9-dioate + H2O (R02603, EC 3.7.1.14). Catalysed by 2-hydroxy-6-oxonona-2,4-dienedioate hydrolase: VC82_2100.
3,4-Dihydroxybenzoate => 3-Carboxy-cis,cis-muconate. 3,4-Dihydroxybenzoate + Oxygen <=> 3-Carboxy-cis,cis-muconate (R01631, EC 1.13.11.3). Catalysed by protocatechuate 3,4-dioxygenase, beta subunit: VC82_367.
